# Phenylalanine metabolism - Acidovorax sp. 1608163
KEGG pathway acio00360
Organism: Acidovorax sp. 1608163 (Prokaryotes > Bacteria > Betaproteobacteria > Acidovorax)
The steps and any description are KEGG's general ones. This genome's genes are matched to them by orthology.
Only part of this genome's gene assignments is listed here.
Class: Metabolism > Amino acid metabolism

## Reactions
- 2-Hydroxy-2,4-pentadienoate => 4-Hydroxy-2-oxopentanoate. 2-Hydroxy-2,4-pentadienoate + H2O <=> 4-Hydroxy-2-oxopentanoate (R02601, EC 4.2.1.80). Catalysed by 2-keto-4-pentenoate hydratase: EAG14_02255, EAG14_09080.
- 5-Carboxy-2-pentenoyl-CoA => (3S)-3-Hydroxyadipyl-CoA. 5-Carboxy-2-pentenoyl-CoA + H2O <=> (3S)-3-Hydroxyadipyl-CoA (R06942, EC 4.2.1.17). Catalysed by enoyl-CoA hydratase: EAG14_15775.
- (3S)-3-Hydroxyadipyl-CoA => 3-Oxoadipyl-CoA. (3S)-3-Hydroxyadipyl-CoA + NAD+ <=> 3-Oxoadipyl-CoA + NADH + H+ (R06941, EC 1.1.1.157). Catalysed by 3-hydroxybutyryl-CoA dehydrogenase: EAG14_03160, EAG14_08995, EAG14_19230.
- Phenylpyruvate <=> L-Phenylalanine. L-Phenylalanine + 2-Oxoglutarate <=> Phenylpyruvate + L-Glutamate (R00694, EC 2.6.1.1, 2.6.1.57, 2.6.1.9). Catalysed by aspartate aminotransferase: EAG14_16780; histidinol-phosphate aminotransferase: EAG14_08325, EAG14_17500; aromatic-amino-acid transaminase: EAG14_10780.
- D-Phenylalanine => Phenylpyruvate. D-Phenylalanine + H2O + Quinone <=> Phenylpyruvate + Ammonia + Hydroquinone (R01374, EC 1.4.5.1). Catalysed by D-amino-acid dehydrogenase: EAG14_06065, EAG14_21210.
- Phenylpyruvate => 2-Hydroxyphenylacetate. Phenylpyruvate + Oxygen <=> 2-Hydroxyphenylacetate + CO2 (R01372, EC 1.13.11.27). Catalysed by 4-hydroxyphenylpyruvate dioxygenase: hppD (EAG14_18870).
- 2-Phenylacetamide => Phenylacetic acid. 2-Phenylacetamide + H2O <=> Phenylacetic acid + Ammonia (R02540, EC 3.5.1.4). Catalysed by amidase: EAG14_10895, EAG14_22280.
- L-Phenylalanine => 2-Phenylacetamide. L-Phenylalanine + Oxygen <=> 2-Phenylacetamide + CO2 (R00698, EC 1.11.1.21). Catalysed by catalase-peroxidase: katG (EAG14_12050).
- L-Phenylalanine => L-Tyrosine. Tetrahydrobiopterin + L-Phenylalanine + Oxygen <=> Dihydrobiopterin + L-Tyrosine + H2O (R01795, EC 1.14.16.1). Catalysed by phenylalanine-4-hydroxylase: EAG14_18880.
